Transport, extracellular in Listeria monocytogenes
Subsystem of Listeria_monocytogenes_SLCC_7179 (opencobra/cobratoolbox), a genome-scale metabolic model of Listeria monocytogenes. It holds 147 reactions and 161 genes.

- 1,2-Diacyl-sn-glycerol (dioctadecanoyl, n-C18:0) [extracellular space] -> 1,2-Diacyl-sn-glycerol (dioctadecanoyl, n-C18:0) [cytosol]. 1,2 diacylglycerol transport (extracellular to cytoplasm, n-C18:0), no gene assigned.
- (S)-propane-1,2-diol [extracellular space] <-> (S)-propane-1,2-diol [cytosol]. S-Propane-1,2-diol facilitated transport, no gene assigned.
- acetaldehyde [extracellular space] <-> acetaldehyde [cytosol]. Acetaldehyde Reversible Transport, no gene assigned.
- N-acetyl-D-glucosamine [extracellular space] + Phosphoenolpyruvate [cytosol] -> N-acetyl-D-glucosamine 6-phosphate(2-) [cytosol] + pyruvate [cytosol]. N-Acetyl-D-glucosamine transport via PEP:Pyr PTS, encoded by 879090.7.peg.989.
- (R)-Acetoin [extracellular space] <-> (R)-Acetoin [cytosol]. R acetoin diffusion, no gene assigned.
- acetate [extracellular space] + H+ [extracellular space] <-> acetate [cytosol] + H+ [cytosol]. Acetate Reversible Transport via Proton Symport, no gene assigned.
- Adenosylcobalamin [extracellular space] + ATP [cytosol] + H2O [cytosol] -> Adenosylcobalamin [cytosol] + ADP [cytosol] + H+ [cytosol] + phosphate [cytosol]. Adenosylcobalamin transport via ABC system, encoded by 879090.7.peg.1058.
- L-alanyl-L-aspartate [extracellular space] + ATP [cytosol] + H2O [cytosol] -> ADP [cytosol] + L-alanyl-L-aspartate [cytosol] + H+ [cytosol] + phosphate [cytosol]. L-alanyl-L-aspartate transport via ABC system, encoded by 879090.7.peg.2176 or (879090.7.peg.2488 or 879090.7.peg.136 or 879090.7.peg.2023 or 879090.7.peg.149 or 879090.7.peg.2179) or 879090.7.peg.2175 or (879090.7.peg.2177 or 879090.7.peg.266 or 879090.7.peg.138).
- L-alanyl-L-glutamine [extracellular space] + ATP [cytosol] + H2O [cytosol] -> ADP [cytosol] + L-alanyl-L-glutamine [cytosol] + H+ [cytosol] + phosphate [cytosol]. L-alanyl-L-glutamine transport via ABC system, encoded by 879090.7.peg.2176 or (879090.7.peg.2488 or 879090.7.peg.136 or 879090.7.peg.2023 or 879090.7.peg.149 or 879090.7.peg.2179) or 879090.7.peg.2175 or (879090.7.peg.2177 or 879090.7.peg.266 or 879090.7.peg.138).
- L-alanyl-L-glutamate [extracellular space] + ATP [cytosol] + H2O [cytosol] -> ADP [cytosol] + L-alanyl-L-glutamate [cytosol] + H+ [cytosol] + phosphate [cytosol]. L-alanyl-L-glutamate transport via ABC system, encoded by 879090.7.peg.2176 or (879090.7.peg.2488 or 879090.7.peg.136 or 879090.7.peg.2023 or 879090.7.peg.149 or 879090.7.peg.2179) or 879090.7.peg.2175 or (879090.7.peg.2177 or 879090.7.peg.266 or 879090.7.peg.138).
- L-alanylglycine [extracellular space] + ATP [cytosol] + H2O [cytosol] -> ADP [cytosol] + L-alanylglycine [cytosol] + H+ [cytosol] + phosphate [cytosol]. L-alanylglycine transport via ABC system, encoded by 879090.7.peg.2176 or (879090.7.peg.2488 or 879090.7.peg.136 or 879090.7.peg.2023 or 879090.7.peg.149 or 879090.7.peg.2179) or 879090.7.peg.2175 or (879090.7.peg.2177 or 879090.7.peg.266 or 879090.7.peg.138).
- L-alanyl-L-histidine [extracellular space] + ATP [cytosol] + H2O [cytosol] -> ADP [cytosol] + L-alanyl-L-histidine [cytosol] + H+ [cytosol] + phosphate [cytosol]. L-alanyl-L-histidine transport via ABC system, encoded by 879090.7.peg.2176 or (879090.7.peg.2488 or 879090.7.peg.136 or 879090.7.peg.2023 or 879090.7.peg.149 or 879090.7.peg.2179) or 879090.7.peg.2175 or (879090.7.peg.2177 or 879090.7.peg.266 or 879090.7.peg.138).
- L-alanyl-L-leucine [extracellular space] + ATP [cytosol] + H2O [cytosol] -> ADP [cytosol] + L-alanyl-L-leucine [cytosol] + H+ [cytosol] + phosphate [cytosol]. L-alanyl-L-leucine transport via ABC system, encoded by 879090.7.peg.2176 or (879090.7.peg.2488 or 879090.7.peg.136 or 879090.7.peg.2023 or 879090.7.peg.149 or 879090.7.peg.2179) or 879090.7.peg.2175 or (879090.7.peg.2177 or 879090.7.peg.266 or 879090.7.peg.138).
- L-alanyl-L-threonine [extracellular space] + ATP [cytosol] + H2O [cytosol] -> ADP [cytosol] + L-alanyl-L-threonine [cytosol] + H+ [cytosol] + phosphate [cytosol]. L-alanyl-L-threonine transport via ABC system, encoded by 879090.7.peg.2176 or (879090.7.peg.2488 or 879090.7.peg.136 or 879090.7.peg.2023 or 879090.7.peg.149 or 879090.7.peg.2179) or 879090.7.peg.2175 or (879090.7.peg.2177 or 879090.7.peg.266 or 879090.7.peg.138).
- L-alanine [extracellular space] + H+ [extracellular space] <-> L-alanine [cytosol] + H+ [cytosol]. L-Alanine Reversible Transport via Proton Symport, no gene assigned.
- Allantoin [extracellular space] + H+ [extracellular space] <-> Allantoin [cytosol] + H+ [cytosol]. Allatoin transport in via proton symport, encoded by 879090.7.peg.444.
- Arbutin [extracellular space] + Phosphoenolpyruvate [cytosol] -> Arbutin 6-phosphate [cytosol] + pyruvate [cytosol]. arbutin transport via PEP:Pyr PTS, encoded by (879090.7.peg.2760 or 879090.7.peg.28 or 879090.7.peg.2669 or 879090.7.peg.1021 or 879090.7.peg.2772) and 879090.7.peg.989 and (879090.7.peg.2760 or 879090.7.peg.28 or 879090.7.peg.1021 or 879090.7.peg.2772) and (879090.7.peg.2760 or 879090.7.peg.28 or 879090.7.peg.1021 or 879090.7.peg.2772).
- L-arabinose [extracellular space] + ATP [cytosol] + H2O [cytosol] -> ADP [cytosol] + L-arabinose [cytosol] + H+ [cytosol] + phosphate [cytosol]. L-arabinose transport via ABC system (EC 3.6.3.17), encoded by 879090.7.peg.275 or (879090.7.peg.1986 and (879090.7.peg.1985 or 879090.7.peg.840) and (879090.7.peg.841 or 879090.7.peg.1987)).
- L-argininium(1+) [extracellular space] + H+ [extracellular space] <-> L-argininium(1+) [cytosol] + H+ [cytosol]. L-arganine reversible transport via proton symport, no gene assigned.
- Arsenobetaine [extracellular space] + ATP [cytosol] + H2O [cytosol] -> ADP [cytosol] + Arsenobetaine [cytosol] + H+ [cytosol] + phosphate [cytosol]. arsenobetaine transport in via ABC system, encoded by (879090.7.peg.1002 or 879090.7.peg.1396) and (879090.7.peg.1000 or 879090.7.peg.1395) and (879090.7.peg.1001 or 879090.7.peg.1396).
- Arsenobetaine [extracellular space] + H+ [extracellular space] <-> Arsenobetaine [cytosol] + H+ [cytosol]. arsenobetaine transport in via proton symport, encoded by 879090.7.peg.2072.
- L-asparagine [extracellular space] + H+ [extracellular space] <-> L-asparagine [cytosol] + H+ [cytosol]. L-asparagine reversible transport via proton symport, no gene assigned.
- arsenite [extracellular space] <-> arsenite [cytosol]. arsenite transport via diffusion, encoded by 879090.7.peg.1274.
- arsenate [extracellular space] <-> arsenate [cytosol]. Arsenate transport via permease, encoded by 879090.7.peg.1274.
- L-aspartate(1-) [extracellular space] + H+ [extracellular space] <-> L-aspartate(1-) [cytosol] + H+ [cytosol]. L-aspartate reversible transport via proton symport, no gene assigned.
- ATP [cytosol] + Biotin [extracellular space] + H2O [cytosol] -> ADP [cytosol] + Biotin [cytosol] + H+ [cytosol] + phosphate [cytosol]. Biotin transport via ABC system, encoded by 879090.7.peg.576.
- butyrate [extracellular space] + H+ [extracellular space] -> butyrate [cytosol] + H+ [cytosol]. Butyrate transport via proton symport, no gene assigned.
- calcium(2+) [extracellular space] + H+ [cytosol] -> calcium(2+) [cytosol] + H+ [extracellular space]. Calcium transport via proton antiport, irreversible, no gene assigned.
- ATP [cytosol] + Cob(I)alamin [extracellular space] + H2O [cytosol] -> ADP [cytosol] + Cob(I)alamin [cytosol] + H+ [cytosol] + phosphate [cytosol]. Cob(1)alamin transport via ABC system (EC 3.6.3.33), encoded by 879090.7.peg.1058.
- ATP [cytosol] + Cob(II)alamin [extracellular space] + H2O [cytosol] -> ADP [cytosol] + Cob(II)alamin [cytosol] + H+ [cytosol] + phosphate [cytosol]. Cob(II)alamin transport via ABC system, encoded by 879090.7.peg.1058.
- ATP [cytosol] + Cadmium [cytosol] + H2O [cytosol] -> ADP [cytosol] + Cadmium [extracellular space] + H+ [cytosol] + phosphate [cytosol]. cadmium transport out via ABC system (EC 3.6.3.3, 3.6.3.46), encoded by 879090.7.peg.619 or 879090.7.peg.1829.
- Cadmium [cytosol] + H+ [extracellular space] + potassium [extracellular space] <-> Cadmium [extracellular space] + H+ [cytosol] + potassium [cytosol]. cadmium transport out via antiport, reversible, encoded by 879090.7.peg.2494.
- potassium [extracellular space] <-> potassium [cytosol]. potassium transport via uniport reversible (facilitated diffusion), encoded by 879090.7.peg.999.
- H+ [extracellular space] + potassium [cytosol] -> H+ [cytosol] + potassium [extracellular space]. potassium proton antiporter irreversible, encoded by 879090.7.peg.979 or 879090.7.peg.1009.
- ATP [cytosol] + H2O [cytosol] + potassium [extracellular space] -> ADP [cytosol] + H+ [extracellular space] + potassium [cytosol] + phosphate [cytosol]. H+/K+ Gastric/Non-Gastric P-ATPase And ABC ATPase (EC 3.6.3.10, 3.6.3.12), encoded by 879090.7.peg.2666 or 879090.7.peg.2664 or 879090.7.peg.2665.
- H+ [extracellular space] + potassium [extracellular space] + Zinc [cytosol] <-> H+ [cytosol] + potassium [cytosol] + Zinc [extracellular space]. Zinc transport out via antiport, encoded by 879090.7.peg.2494.
- ATP [cytosol] + H2O [cytosol] + Zinc [extracellular space] -> ADP [cytosol] + H+ [cytosol] + phosphate [cytosol] + Zinc [cytosol]. zinc transport via ABC system (EC 3.6.3.5), encoded by (879090.7.peg.1421 or 879090.7.peg.151) and (879090.7.peg.1647 or 879090.7.peg.150) and (879090.7.peg.152 or 879090.7.peg.1420).
- cellobiose [extracellular space] + Phosphoenolpyruvate [cytosol] -> 6-Phospho-beta-D-glucosyl-(1,4)-D-glucose [cytosol] + pyruvate [cytosol]. cellobiose transport via PEPPyr PTS, encoded by (879090.7.peg.1080 or 879090.7.peg.2749 or 879090.7.peg.898 or 879090.7.peg.1695 or 879090.7.peg.296 or 879090.7.peg.366 or 879090.7.peg.2667) or ((879090.7.peg.2694 or 879090.7.peg.365 or 879090.7.peg.2668 or 879090.7.peg.2768 or 879090.7.peg.2750 or 879090.7.peg.885 or 879090.7.peg.899 or 879090.7.peg.295 or 879090.7.peg.41) and (879090.7.peg.900 or 879090.7.peg.2669 or 879090.7.peg.298 or 879090.7.peg.2752 or 879090.7.peg.2765 or 879090.7.peg.1694 or 879090.7.peg.294)).
- ATP [cytosol] + L-cysteinylglycine [extracellular space] + H2O [cytosol] -> ADP [cytosol] + L-cysteinylglycine [cytosol] + H+ [cytosol] + phosphate [cytosol]. L-cysteinylglycine transport via ABC system, encoded by 879090.7.peg.2176 or (879090.7.peg.2488 or 879090.7.peg.136 or 879090.7.peg.2023 or 879090.7.peg.149 or 879090.7.peg.2179) or 879090.7.peg.2175 or (879090.7.peg.2177 or 879090.7.peg.266 or 879090.7.peg.138).
- ATP [cytosol] + Choline [extracellular space] + H2O [cytosol] -> ADP [cytosol] + Choline [cytosol] + H+ [cytosol] + phosphate [cytosol]. choline transport via ABC system, encoded by 879090.7.peg.1401 and 879090.7.peg.1402 and 879090.7.peg.1399 and 879090.7.peg.1400.
- ATP [cytosol] + Choline sulfate [extracellular space] + H2O [cytosol] -> ADP [cytosol] + Choline sulfate [cytosol] + H+ [cytosol] + phosphate [cytosol]. Choline ABC transport, encoded by 879090.7.peg.1401 and 879090.7.peg.1402 and 879090.7.peg.1399 and 879090.7.peg.1400.
- CO2 [extracellular space] <-> CO2 [cytosol]. CO2 Transporter via Diffusion, no gene assigned.
- Co2+ [cytosol] <-> Co2+ [extracellular space]. cobalt transport in/out via permease (no H+), encoded by 879090.7.peg.1050 or 879090.7.peg.537 or 879090.7.peg.627.
- ATP [cytosol] + L-Carnitine [extracellular space] + H2O [cytosol] -> ADP [cytosol] + L-Carnitine [cytosol] + H+ [cytosol] + phosphate [cytosol]. L-carnitine transport via ABC system, encoded by 879090.7.peg.1401 and 879090.7.peg.1402 and 879090.7.peg.1399 and 879090.7.peg.1400.
- cytosine [extracellular space] + H+ [extracellular space] -> cytosine [cytosol] + H+ [cytosol]. cytosine transport in via proton symport, encoded by 879090.7.peg.444.
- ATP [cytosol] + crotonobetaine [extracellular space] + H2O [cytosol] -> ADP [cytosol] + crotonobetaine [cytosol] + H+ [cytosol] + phosphate [cytosol]. Crotono-betaine ABC transport, encoded by (879090.7.peg.1002 or 879090.7.peg.1396) and (879090.7.peg.1000 or 879090.7.peg.1395) and (879090.7.peg.1001 or 879090.7.peg.1396).
- L-cysteine [extracellular space] + H+ [extracellular space] <-> L-cysteine [cytosol] + H+ [cytosol]. L-cysteine reversible transport via proton symport, no gene assigned.
- D-alanine [extracellular space] + H+ [extracellular space] <-> D-alanine [cytosol] + H+ [cytosol]. D-Alanine Transport via Proton Symport, encoded by (879090.7.peg.768) or 879090.7.peg.768.
- laurate [extracellular space] <-> laurate [cytosol]. Fatty acid (dodecanoate) transport via facilitated irreversible diffusion, no gene assigned.
- ATP [cytosol] + Dextrin [extracellular space] + H2O [cytosol] -> ADP [cytosol] + Dextrin [cytosol] + H+ [cytosol] + phosphate [cytosol]. Dextrin uptake via ABC transporter, no gene assigned.
- H+ [extracellular space] + D-serine [extracellular space] <-> H+ [cytosol] + D-serine [cytosol]. d_Serine transport via proton symport, encoded by 879090.7.peg.768.
- etha [extracellular space] + H+ [extracellular space] -> Ethanolamine [cytosol] + H+ [cytosol]. Ethanolamine transport in via proton symport, encoded by 879090.7.peg.1156.
- ethanol [extracellular space] <-> ethanol [cytosol]. Ethanol Reversible Transport, no gene assigned.
- ATP [cytosol] + Fe2+ [extracellular space] + H2O [cytosol] -> ADP [cytosol] + Fe2+ [cytosol] + H+ [cytosol] + phosphate [cytosol]. iron (II) transport via ABC system, encoded by 879090.7.peg.2087.
- ATP [cytosol] + Fe3+ [extracellular space] + H2O [cytosol] -> ADP [cytosol] + Fe3+ [cytosol] + H+ [cytosol] + phosphate [cytosol]. iron (III) transport via ABC system (EC 3.6.3.30), no gene assigned.
- Fe3+ [extracellular space] -> Fe3+ [cytosol]. iron III transport, encoded by 879090.7.peg.359 and 879090.7.peg.358.
- Formate [extracellular space] + H+ [extracellular space] <-> Formate [cytosol] + H+ [cytosol]. formate transport in via proton symport, no gene assigned.
- D-Fructose [extracellular space] + Phosphoenolpyruvate [cytosol] -> D-Fructose 1-phosphate [cytosol] + pyruvate [cytosol]. D-fructose transport via PEP:Pyr PTS, encoded by 879090.7.peg.989 and (879090.7.peg.2254 or 879090.7.peg.610) and (879090.7.peg.420 or 879090.7.peg.2718 or 879090.7.peg.2119 or 879090.7.peg.2254 or 879090.7.peg.611) and (879090.7.peg.609 or 879090.7.peg.391 or 879090.7.peg.2120 or 879090.7.peg.419 or 879090.7.peg.2254 or 879090.7.peg.348).
- galactitol [extracellular space] + Phosphoenolpyruvate [cytosol] -> Galactitol 1-phosphate [cytosol] + pyruvate [cytosol]. Galactitol transport via PEP:Pyr PTS, encoded by (879090.7.peg.2649 or 879090.7.peg.484 or 879090.7.peg.2076) and 879090.7.peg.989 and (879090.7.peg.483 or 879090.7.peg.2077 or 879090.7.peg.2650) and (879090.7.peg.479 or 879090.7.peg.2651 or 879090.7.peg.2078).
- D-Glucosamine [extracellular space] + Phosphoenolpyruvate [cytosol] -> D-Glucosamine 6-phosphate [cytosol] + pyruvate [cytosol]. D-glucosamine transport via PEP:Pyr PTS, encoded by 879090.7.peg.989.
- ATP [cytosol] + gamma-butyrobetaine [extracellular space] + H2O [cytosol] -> ADP [cytosol] + gamma-butyrobetaine [cytosol] + H+ [cytosol] + phosphate [cytosol]. gbbtn[c] ABC transport, encoded by (879090.7.peg.1002 or 879090.7.peg.1396) and (879090.7.peg.1000 or 879090.7.peg.1395) and (879090.7.peg.1001 or 879090.7.peg.1396).
- glycolaldehyde [extracellular space] <-> glycolaldehyde [cytosol]. Glycoaldehydye reversible transport, no gene assigned.
- ATP [cytosol] + D-glucose [extracellular space] + H2O [cytosol] -> ADP [cytosol] + D-glucose [cytosol] + H+ [cytosol] + phosphate [cytosol]. D-glucose transport via ABC system (EC 3.6.3.17), encoded by 879090.7.peg.275 or (879090.7.peg.1986 and (879090.7.peg.1985 or 879090.7.peg.840) and (879090.7.peg.841 or 879090.7.peg.1987)).
- D-glucose [extracellular space] + Phosphoenolpyruvate [cytosol] -> D-Glucose 6-phosphate [cytosol] + pyruvate [cytosol]. D-glucose transport via PEP:Pyr PTS, encoded by (879090.7.peg.989 and 879090.7.peg.1003) or (879090.7.peg.1003).
- L-glutamine [extracellular space] + H+ [extracellular space] <-> L-glutamine [cytosol] + H+ [cytosol]. L-glutamine reversible transport via proton symport, no gene assigned.
- 4-Aminobutanoate [cytosol] + L-glutamate(1-) [extracellular space] <-> 4-Aminobutanoate [extracellular space] + L-glutamate(1-) [cytosol]. 4-aminobutyrate/glutamate antiport, encoded by 879090.7.peg.2282.
- ATP [cytosol] + Glycyl-L-asparagine [extracellular space] + H2O [cytosol] -> ADP [cytosol] + Glycyl-L-asparagine [cytosol] + H+ [cytosol] + phosphate [cytosol]. Glycyl-L-asparagine transport via ABC system, encoded by 879090.7.peg.2176 or (879090.7.peg.2488 or 879090.7.peg.136 or 879090.7.peg.2023 or 879090.7.peg.149 or 879090.7.peg.2179) or 879090.7.peg.2175 or (879090.7.peg.2177 or 879090.7.peg.266 or 879090.7.peg.138).
- ATP [cytosol] + Glycyl-L-aspartate [extracellular space] + H2O [cytosol] -> ADP [cytosol] + Glycyl-L-aspartate [cytosol] + H+ [cytosol] + phosphate [cytosol]. Glycyl-L-aspartate transport via ABC system, encoded by 879090.7.peg.2176 or (879090.7.peg.2488 or 879090.7.peg.136 or 879090.7.peg.2023 or 879090.7.peg.149 or 879090.7.peg.2179) or 879090.7.peg.2175 or (879090.7.peg.2177 or 879090.7.peg.266 or 879090.7.peg.138).
- ATP [cytosol] + glycine betaine [extracellular space] + H2O [cytosol] -> ADP [cytosol] + glycine betaine [cytosol] + H+ [cytosol] + phosphate [cytosol]. Glycine betaine transport via ABC system, encoded by ((879090.7.peg.1002 or 879090.7.peg.1396) and (879090.7.peg.1000 or 879090.7.peg.1395) and (879090.7.peg.1001 or 879090.7.peg.1396)) or (879090.7.peg.1000 or 879090.7.peg.1395).
- glycine betaine [extracellular space] + H+ [extracellular space] <-> glycine betaine [cytosol] + H+ [cytosol]. Glycine betaine transport via proton symport, reversible, encoded by 879090.7.peg.2072.
- ATP [cytosol] + Gly-Cys [extracellular space] + H2O [cytosol] -> ADP [cytosol] + Gly-Cys [cytosol] + H+ [cytosol] + phosphate [cytosol]. Gly-Cys ABC transporter, encoded by 879090.7.peg.2176 or (879090.7.peg.2488 or 879090.7.peg.136 or 879090.7.peg.2023 or 879090.7.peg.149 or 879090.7.peg.2179) or 879090.7.peg.2175 or (879090.7.peg.2177 or 879090.7.peg.266 or 879090.7.peg.138).
- Glycerol [cytosol] <-> Glycerol [extracellular space]. Glycerol Transport via Channel, encoded by 879090.7.peg.1516 or 879090.7.peg.1137.
- ATP [cytosol] + Glycyl-L-glutamine [extracellular space] + H2O [cytosol] -> ADP [cytosol] + Glycyl-L-glutamine [cytosol] + H+ [cytosol] + phosphate [cytosol]. Glycyl-L-glutamine transport via ABC system, encoded by 879090.7.peg.2176 or (879090.7.peg.2488 or 879090.7.peg.136 or 879090.7.peg.2023 or 879090.7.peg.149 or 879090.7.peg.2179) or 879090.7.peg.2175 or (879090.7.peg.2177 or 879090.7.peg.266 or 879090.7.peg.138).
- ATP [cytosol] + Glycyl-L-glutamate [extracellular space] + H2O [cytosol] -> ADP [cytosol] + Glycyl-L-glutamate [cytosol] + H+ [cytosol] + phosphate [cytosol]. Glycyl-L-glutamate transport via ABC system, encoded by 879090.7.peg.2176 or (879090.7.peg.2488 or 879090.7.peg.136 or 879090.7.peg.2023 or 879090.7.peg.149 or 879090.7.peg.2179) or 879090.7.peg.2175 or (879090.7.peg.2177 or 879090.7.peg.266 or 879090.7.peg.138).
- Glycylleucine [extracellular space] + H+ [extracellular space] -> Glycylleucine [cytosol] + H+ [cytosol]. Transport of Glycylleucine by the Apical Pept1 Amino Acid Transporters, encoded by 879090.7.peg.2176 or (879090.7.peg.2488 or 879090.7.peg.136 or 879090.7.peg.2023 or 879090.7.peg.149 or 879090.7.peg.2179) or 879090.7.peg.2175 or (879090.7.peg.2177 or 879090.7.peg.266 or 879090.7.peg.138).
- ATP [cytosol] + Glycyl-L-methionine [extracellular space] + H2O [cytosol] -> ADP [cytosol] + Glycyl-L-methionine [cytosol] + H+ [cytosol] + phosphate [cytosol]. Glycyl-L-methionine transport via ABC system, encoded by 879090.7.peg.2176 or (879090.7.peg.2488 or 879090.7.peg.136 or 879090.7.peg.2023 or 879090.7.peg.149 or 879090.7.peg.2179) or 879090.7.peg.2175 or (879090.7.peg.2177 or 879090.7.peg.266 or 879090.7.peg.138).
- ATP [cytosol] + Glycylphenylalanine [extracellular space] + H2O [cytosol] -> ADP [cytosol] + Glycylphenylalanine [cytosol] + H+ [cytosol] + phosphate [cytosol]. Glycyl-L-phenylalanine transport via ABC system, encoded by 879090.7.peg.2176 or (879090.7.peg.2488 or 879090.7.peg.136 or 879090.7.peg.2023 or 879090.7.peg.149 or 879090.7.peg.2179) or 879090.7.peg.2175 or (879090.7.peg.2177 or 879090.7.peg.266 or 879090.7.peg.138).
- ATP [cytosol] + Glycylproline [extracellular space] + H2O [cytosol] -> ADP [cytosol] + Glycylproline [cytosol] + H+ [cytosol] + phosphate [cytosol]. Glycyl-L-proline transport via ABC system, encoded by 879090.7.peg.2176 or (879090.7.peg.2488 or 879090.7.peg.136 or 879090.7.peg.2023 or 879090.7.peg.149 or 879090.7.peg.2179) or 879090.7.peg.2175 or (879090.7.peg.2177 or 879090.7.peg.266 or 879090.7.peg.138).
- ATP [cytosol] + Glycyl-L-tyrosine [extracellular space] + H2O [cytosol] -> ADP [cytosol] + Glycyl-L-tyrosine [cytosol] + H+ [cytosol] + phosphate [cytosol]. Glycyl-L-tyrosine transport via ABC system, encoded by 879090.7.peg.2176 or (879090.7.peg.2488 or 879090.7.peg.136 or 879090.7.peg.2023 or 879090.7.peg.149 or 879090.7.peg.2179) or 879090.7.peg.2175 or (879090.7.peg.2177 or 879090.7.peg.266 or 879090.7.peg.138).
- Glycine [extracellular space] + H+ [extracellular space] <-> Glycine [cytosol] + H+ [cytosol]. Glycine Reversible Transport via Proton Symport, encoded by 879090.7.peg.768.
- H2O [extracellular space] <-> H2O [cytosol]. H2O Transport via Diffusion, no gene assigned.
- Hexadecanoate (n-C16:0) [extracellular space] <-> Hexadecanoate (n-C16:0) [cytosol]. Fatty Acid Transport via Diffusion, no gene assigned.
- ATP [cytosol] + H2O [cytosol] + Protoheme [extracellular space] -> ADP [cytosol] + H+ [cytosol] + Protoheme [cytosol] + phosphate [cytosol]. Heme transport via ABC system (EC 3.6.3.41), no gene assigned.
- ATP [cytosol] + H2O [cytosol] + Hg2+ [cytosol] -> ADP [cytosol] + H+ [cytosol] + Hg2+ [extracellular space] + phosphate [cytosol]. Mercury (Hg+2) ABC transporter, encoded by 879090.7.peg.619 or 879090.7.peg.1829.
- H+ [extracellular space] + L-histidine [extracellular space] <-> H+ [cytosol] + L-histidine [cytosol]. L-histidine reversible transport via proton symport, no gene assigned.
- Hypoxanthine [extracellular space] <-> Hypoxanthine [cytosol]. Hypoxanthine Transport, encoded by 879090.7.peg.2237.
- H+ [extracellular space] + L-isoleucine [extracellular space] <-> H+ [cytosol] + L-isoleucine [cytosol]. L-isoleucine reversible transport via proton symport, no gene assigned.
- H+ [extracellular space] + indole-3-acetate [extracellular space] <-> H+ [cytosol] + indole-3-acetate [cytosol]. Indole-3-acetate transport in via proton symport reversible, no gene assigned.
- H+ [extracellular space] + Isobutyrate, 2-Methylpropanoate [extracellular space] <-> H+ [cytosol] + Isobutyrate, 2-Methylpropanoate [cytosol]. Isobutyrate transport via proton symport, no gene assigned.
- H+ [extracellular space] + Isocaproate [extracellular space] <-> H+ [cytosol] + Isocaproate [cytosol]. Isocaproate transport via proton symport, no gene assigned.
- H+ [extracellular space] + Isovalerate, 3-Methylbutanoate [extracellular space] <-> H+ [cytosol] + Isovalerate, 3-Methylbutanoate [cytosol]. Isovalerate transport via proton symport, no gene assigned.
- ATP [cytosol] + H2O [cytosol] + Lactose [extracellular space] -> ADP [cytosol] + H+ [cytosol] + Lactose [cytosol] + phosphate [cytosol]. lactose transport via ABC system (import), no gene assigned.
- H+ [extracellular space] + L-leucine [extracellular space] <-> H+ [cytosol] + L-leucine [cytosol]. L-leucine reversible transport via proton symport, no gene assigned.
- H+ [extracellular space] + L-lysinium(1+) [extracellular space] <-> H+ [cytosol] + L-lysinium(1+) [cytosol]. L-lysine reversible transport via proton symport, encoded by 879090.7.peg.779.
- H+ [extracellular space] + (S)-lactate [extracellular space] <-> H+ [cytosol] + (S)-lactate [cytosol]. L-Lactate Reversible Transport via Proton Symport, no gene assigned.
- ATP [cytosol] + H2O [cytosol] + Maltohexaose [extracellular space] -> ADP [cytosol] + H+ [cytosol] + Maltohexaose [cytosol] + phosphate [cytosol]. maltohexaose transport via ABC system, encoded by 879090.7.peg.2108 or 879090.7.peg.2107 or 879090.7.peg.2106.
- ATP [cytosol] + H2O [cytosol] + maltotriose [extracellular space] -> ADP [cytosol] + H+ [cytosol] + maltotriose [cytosol] + phosphate [cytosol]. Maltotriose transport via ABC system (EC 3.6.3), encoded by 879090.7.peg.2107 and 879090.7.peg.2108 and 879090.7.peg.2106.
- ATP [cytosol] + H2O [cytosol] + Maltose [extracellular space] -> ADP [cytosol] + H+ [cytosol] + Maltose [cytosol] + phosphate [cytosol]. maltose transport via ABC system (EC 3.6.3.19), encoded by (879090.7.peg.2107 and 879090.7.peg.2108 and 879090.7.peg.2106) or 879090.7.peg.275 or (879090.7.peg.1986 and (879090.7.peg.1985 or 879090.7.peg.840) and (879090.7.peg.841 or 879090.7.peg.1987)).
- Maltose [extracellular space] + Phosphoenolpyruvate [cytosol] -> Maltose 6-phosphate [cytosol] + pyruvate [cytosol]. maltose transport via PEP:Pyr PTS, encoded by 879090.7.peg.989.
- D-Mannose [extracellular space] + Phosphoenolpyruvate [cytosol] -> D-Mannose 6-phosphate [cytosol] + pyruvate [cytosol]. D-mannose transport via PEP:Pyr PTS, encoded by (879090.7.peg.1977 or 879090.7.peg.99 or 879090.7.peg.25 or 879090.7.peg.762 or 879090.7.peg.1978) or ((879090.7.peg.765 or 879090.7.peg.1980 or 879090.7.peg.97 or 879090.7.peg.23 or 879090.7.peg.764) and 879090.7.peg.989 and (879090.7.peg.98 or 879090.7.peg.763 or 879090.7.peg.24 or 879090.7.peg.1979) and (879090.7.peg.765 or 879090.7.peg.1974 or 879090.7.peg.97 or 879090.7.peg.23)).
- ATP [cytosol] + H2O [cytosol] + L-methionyl-L-alanine [extracellular space] -> ADP [cytosol] + H+ [cytosol] + L-methionyl-L-alanine [cytosol] + phosphate [cytosol]. L-methionyl-L-alanine transport via ABC system, encoded by 879090.7.peg.2176 or (879090.7.peg.2488 or 879090.7.peg.136 or 879090.7.peg.2023 or 879090.7.peg.149 or 879090.7.peg.2179) or 879090.7.peg.2175 or (879090.7.peg.2177 or 879090.7.peg.266 or 879090.7.peg.138).
- ATP [cytosol] + H2O [cytosol] + D-Methionine [extracellular space] -> ADP [cytosol] + H+ [cytosol] + D-Methionine [cytosol] + phosphate [cytosol]. D-methionine transport via ABC system, encoded by (879090.7.peg.282 or 879090.7.peg.2332) and (879090.7.peg.2333 or 879090.7.peg.280).
- ATP [cytosol] + H2O [cytosol] + L-Methionine Sulfoxide [extracellular space] -> ADP [cytosol] + H+ [cytosol] + L-Methionine Sulfoxide [cytosol] + phosphate [cytosol]. L-methionine S-oxide transport via ABC system, encoded by (879090.7.peg.282 or 879090.7.peg.2332) and (879090.7.peg.2333 or 879090.7.peg.280).
- L-Methionine Sulfoxide + Reduced thioredoxin <-> H2O + L-methionine + Oxidized thioredoxin in the cytosol. L-methionine-S-oxide reductase, reversible, encoded by 879090.7.peg.1836.
- ATP [cytosol] + H2O [cytosol] + L-methionine-R-sulfoxide [extracellular space] -> ADP [cytosol] + H+ [cytosol] + L-methionine-R-sulfoxide [cytosol] + phosphate [cytosol]. L-methionine R-oxide transport via ABC system, encoded by (879090.7.peg.282 or 879090.7.peg.2332) and (879090.7.peg.2333 or 879090.7.peg.280).
- ATP [cytosol] + H2O [cytosol] + L-methionine [extracellular space] -> ADP [cytosol] + H+ [cytosol] + L-methionine [cytosol] + phosphate [cytosol]. L-methionine transport via ABC system, encoded by (879090.7.peg.282 or 879090.7.peg.2332) and (879090.7.peg.2333 or 879090.7.peg.280).
- D-Mannitol [extracellular space] + Phosphoenolpyruvate [cytosol] -> D-Mannitol 1-phosphate [cytosol] + pyruvate [cytosol]. mannitol transport via PEP:Pyr PTS, encoded by 879090.7.peg.2782 and 879090.7.peg.989 and 879090.7.peg.2784 and 879090.7.peg.2784.
- ATP [cytosol] + H2O [cytosol] + Mn2+ [extracellular space] -> ADP [cytosol] + H+ [cytosol] + Mn2+ [cytosol] + phosphate [cytosol]. manganese transport via ABC system (EC 3.6.3.35), encoded by 879090.7.peg.1825 and 879090.7.peg.1823 and 879090.7.peg.1824.
- H+ [extracellular space] + Mn2+ [extracellular space] -> H+ [cytosol] + Mn2+ [cytosol]. manganese transport in via proton symport, encoded by 879090.7.peg.1398.
- H+ [cytosol] + Nicotinate [cytosol] <-> H+ [extracellular space] + Nicotinate [extracellular space]. Nicotinic acid transport by proton symport reversible, no gene assigned.
- H+ [extracellular space] + Sodium [cytosol] <-> H+ [cytosol] + Sodium [extracellular space]. Sodium Proton Antiporter (H:Na Is 1:1), encoded by ((879090.7.peg.784 or 879090.7.peg.2272)) or (879090.7.peg.784 or 879090.7.peg.2272).
- Ammonium [extracellular space] <-> Ammonium [cytosol]. Transport of Ammonium ion, encoded by 879090.7.peg.1492.
- H+ [extracellular space] + Nitrite [extracellular space] <-> H+ [cytosol] + Nitrite [cytosol]. nitrite transport in via proton symport, reversible, encoded by 879090.7.peg.571.
- O2 [extracellular space] <-> O2 [cytosol]. O2 Transport (Diffusion), no gene assigned.
- octadecanoate (n-C18:0) [extracellular space] <-> octadecanoate (n-C18:0) [cytosol]. Fatty Acid Transport via Diffusion, no gene assigned.
- ATP [cytosol] + H2O [cytosol] + Lead [cytosol] -> ADP [cytosol] + H+ [cytosol] + Lead [extracellular space] + phosphate [cytosol]. Lead (Pb+2) ABC transporter, encoded by 879090.7.peg.619 or 879090.7.peg.1829.
- H+ [extracellular space] + L-phenylalanine [extracellular space] <-> H+ [cytosol] + L-phenylalanine [cytosol]. L-phenylalanine reversible transport via proton symport, no gene assigned.
- ATP [cytosol] + H2O [cytosol] + phosphate [extracellular space] -> ADP [cytosol] + H+ [cytosol] + 2 phosphate [cytosol]. phosphate transport via ABC system (EC 3.6.3.27), encoded by (879090.7.peg.2411 or 879090.7.peg.2412) and 879090.7.peg.2414 and 879090.7.peg.2413 and 879090.7.peg.2415.
- H+ [extracellular space] + phosphate [extracellular space] <-> H+ [cytosol] + phosphate [cytosol]. Transport of Orthophosphate, encoded by 879090.7.peg.2232 or 879090.7.peg.398.
- 3 Sodium [extracellular space] + phosphate [extracellular space] -> 3 Sodium [cytosol] + phosphate [cytosol]. PIt7ir, encoded by 879090.7.peg.808.
- H+ [cytosol] + Diphosphate [cytosol] -> H+ [extracellular space] + Diphosphate [extracellular space]. Diphosphate export via proton symport, encoded by 879090.7.peg.2232 or 879090.7.peg.398.
- H+ [extracellular space] + L-proline [extracellular space] <-> H+ [cytosol] + L-proline [cytosol]. L-Proline Reversible Transport via Proton Symport, no gene assigned.
- ATP [cytosol] + H2O [cytosol] + Putrescine [extracellular space] -> ADP [cytosol] + H+ [cytosol] + phosphate [cytosol] + Putrescine [cytosol]. Putrescine-ABC transport (EC 3.6.3.31), encoded by 879090.7.peg.788 and 879090.7.peg.790 and 879090.7.peg.789 and 879090.7.peg.791.
- ATP [cytosol] + H2O [cytosol] + Ubiquinone-8 [extracellular space] -> ADP [cytosol] + H+ [cytosol] + phosphate [cytosol] + Ubiquinone-8 [cytosol]. Ubiquinone-8 uptake via ABC transporter, no gene assigned.
- H+ [extracellular space] + Riboflavin [extracellular space] <-> H+ [cytosol] + Riboflavin [cytosol]. riboflavin transport in via proton symport reversible, encoded by 879090.7.peg.1922.
- H+ [extracellular space] + L-Rhamnose [extracellular space] <-> H+ [cytosol] + L-Rhamnose [cytosol]. L-rhamnose transport via proton symport, no gene assigned.
- Phosphoenolpyruvate [cytosol] + Salicin [extracellular space] -> pyruvate [cytosol] + Salicin 6-phosphate [cytosol]. salicin transport via PEP:Pyr PTS, encoded by (879090.7.peg.2760 or 879090.7.peg.28 or 879090.7.peg.2669 or 879090.7.peg.1021 or 879090.7.peg.2772) and 879090.7.peg.989 and (879090.7.peg.2760 or 879090.7.peg.28 or 879090.7.peg.1021 or 879090.7.peg.2772) and (879090.7.peg.2760 or 879090.7.peg.28 or 879090.7.peg.1021 or 879090.7.peg.2772).
- Phosphoenolpyruvate [cytosol] + D-glucitol [extracellular space] -> pyruvate [cytosol] + D-Sorbitol 6-phosphate [cytosol]. D sorbitol transport via PEPPyr PTS, encoded by 879090.7.peg.989 and 879090.7.peg.520 and 879090.7.peg.521 and 879090.7.peg.522.
- H+ [extracellular space] + L-serine [extracellular space] <-> H+ [cytosol] + L-serine [cytosol]. L-serine reversible transport via proton symport, encoded by 879090.7.peg.768.
- H+ [extracellular space] + sulfate [extracellular space] <-> H+ [cytosol] + sulfate [cytosol]. sulfate transport in via proton symport, encoded by 879090.7.peg.879 or 879090.7.peg.502.
- ATP [cytosol] + H2O [cytosol] + Spermidine [extracellular space] -> ADP [cytosol] + H+ [cytosol] + phosphate [cytosol] + Spermidine [cytosol]. spermidine transport via ABC system (EC 3.6.3.31), encoded by 879090.7.peg.788 and 879090.7.peg.790 and 879090.7.peg.789 and 879090.7.peg.791.
- H+ [extracellular space] + Succinate [extracellular space] <-> H+ [cytosol] + Succinate [cytosol]. succinate transport via proton symport, no gene assigned.
- Phosphoenolpyruvate [cytosol] + Sucrose [extracellular space] -> pyruvate [cytosol] + Sucrose 6-phosphate [cytosol]. sucrose transport via PEP:Pyr PTS, encoded by 879090.7.peg.989.
- H+ [cytosol] + Thiamin [extracellular space] <-> H+ [extracellular space] + Thiamin [cytosol]. Thiamine Transport in via Proton Antiport, encoded by 879090.7.peg.444.
- H+ [extracellular space] + L-threonine [extracellular space] <-> H+ [cytosol] + L-threonine [cytosol]. L-threonine reversible transport via proton symport, no gene assigned.
- Phosphoenolpyruvate [cytosol] + Trehalose [extracellular space] -> pyruvate [cytosol] + alpha,alpha-Trehalose 6-phosphate [cytosol]. trehalose transport via PEP:Pyr PTS (EC 2.7.1.69), encoded by 879090.7.peg.1229 and 879090.7.peg.989 and 879090.7.peg.1229.
- tetradecanoate (n-C14:0) [extracellular space] <-> tetradecanoate (n-C14:0) [cytosol]. Tetradecanoate (Transport), no gene assigned.
- H+ [extracellular space] + L-tyrosine [extracellular space] <-> H+ [cytosol] + L-tyrosine [cytosol]. L-tyrosine reversible transport via proton symport, no gene assigned.
- H+ [extracellular space] + uracil [extracellular space] -> H+ [cytosol] + uracil [cytosol]. uracil transport in via proton symport, encoded by 879090.7.peg.1816 or 879090.7.peg.444.
- Urea [extracellular space] <-> Urea [cytosol]. Urea Transport via Facilitate Diffusion, no gene assigned.
- H+ [extracellular space] + L-valine [extracellular space] <-> H+ [cytosol] + L-valine [cytosol]. L-valine reversible transport via proton symport, no gene assigned.
- H+ [extracellular space] + Xanthine [extracellular space] -> H+ [cytosol] + Xanthine [cytosol]. xanthine transport in via proton symport, encoded by 879090.7.peg.1859.
- Chloride [extracellular space] <-> Chloride [cytosol]. Major Facilitator(MFS) TCDB:2.A.1.14.6, no gene assigned.
- ATP [cytosol] + Cu2+ [extracellular space] + H2O [cytosol] -> ADP [cytosol] + Cu2+ [cytosol] + H+ [cytosol] + phosphate [cytosol]. Copper transport via ABC system (EC 3.6.3.4), encoded by 879090.7.peg.619 or 879090.7.peg.1829.
- ATP [cytosol] + Cu2+ [cytosol] + H2O [cytosol] -> ADP [cytosol] + Cu2+ [extracellular space] + H+ [cytosol] + phosphate [cytosol]. Copper export via ATPase (EC 3.6.3, 3.6.3.4), encoded by 879090.7.peg.619 or 879090.7.peg.1829.
- ATP [cytosol] + H2O [cytosol] + magnesium [extracellular space] -> ADP [cytosol] + H+ [cytosol] + magnesium [cytosol] + phosphate [cytosol]. magnesium transport via ABC system (EC 3.6.3.2), no gene assigned.
- magnesium [cytosol] <-> magnesium [extracellular space]. magnesium transport in/out via permease (no H+), encoded by 879090.7.peg.1050 or 879090.7.peg.537 or 879090.7.peg.627.